One subsystem of AGORA2 Klebsiella pneumoniae subsp pneumoniae KPNIH17, a genome-scale metabolic model of Klebsiella pneumoniae subsp pneumoniae KPNIH17, version 2.01: 37 reactions and 97 genes.
Reactions are grouped by the subsystem they have in other AGORA2 strains.

1. 6-phospho-beta-glucosidase, EC 3.2.1.86
   Water + Salicin 6-phosphate -> 2-(Hydroxymethyl)phenol + D-Glucose 6-phosphate  (cytoplasm)
   Genes: WP_002886908.1 or KPNIH17_RS12510 or KPNIH17_RS27185 or WP_004148093.1 or WP_002895865.1 or KPNIH17_RS04890 or KPNIH17_RS13285 or KPNIH17_RS18070 or WP_002913829.1 or WP_002914970.1 or KPNIH17_RS25970 or WP_002914881.1 or KPNIH17_RS25750 or WP_002916322.1 or WP_002912837.1 or WP_002901977.1

2. alpha-D-Glucose 6-phosphate ketol-isomerase, EC 5.3.1.9
   D-Glucose 6-phosphate <-> beta-D-glucose 6-phosphate  (cytoplasm)
   Genes: WP_002884631.1 or KPNIH17_RS10825

3. beta-D-Glucose 6-phosphate ketol-isomerase, EC 5.3.1.9
   beta-D-glucose 6-phosphate <-> D-Fructose 6-phosphate  (cytoplasm)
   Genes: WP_002884631.1 or KPNIH17_RS10825

4. Phosphofructokinase, EC 2.7.1.11
   ATP + D-Fructose 6-phosphate -> ADP + D-Fructose 1,6-bisphosphate + proton  (cytoplasm)
   Genes: 1128951.3.2862_23.peg or 1128951.3.3914_22.peg or 1128951.3.3945_22.peg

5. Fructose-Bisphosphate Aldolase, EC 4.1.2.13
   D-Fructose 1,6-bisphosphate <-> Dihydroxyacetone phosphate + Glyceraldehyde 3-phosphate  (cytoplasm)
   Genes: 1128951.3.1194_5.peg or 1128951.3.1916_5.peg or 1128951.3.57_4.peg

6. Triose-Phosphate Isomerase, EC 5.3.1.1
   Dihydroxyacetone phosphate <-> Glyceraldehyde 3-phosphate  (cytoplasm)
   Genes: 1128951.3.4469_45.peg

7. Glyceraldehyde-3-Phosphate Dehydrogenase, EC 1.2.1.12, 1.2.1.59
   Glyceraldehyde 3-phosphate + Nicotinamide adenine dinucleotide + hydrogenphosphate <-> 3-Phospho-D-glyceroyl phosphate + proton + Nicotinamide adenine dinucleotide - reduced  (cytoplasm)

8. Acylphosphatase, EC 3.6.1.7
   3-Phospho-D-glyceroyl phosphate + Water -> 3-Phospho-D-glycerate + proton + hydrogenphosphate  (cytoplasm)
   Genes: KPNIH17_RS06145

9. Phosphoglycerate Kinase, EC 2.7.2.3
   3-Phospho-D-glycerate + ATP <-> 3-Phospho-D-glyceroyl phosphate + ADP  (cytoplasm)
   Genes: 1128951.3.1915_30.peg

10. D-Glyceraldehyde-3-phosphate:NADP+ oxidoreductase(phosphorylating), EC 1.2.1.13, 1.2.1.59
   Glyceraldehyde 3-phosphate + Nicotinamide adenine dinucleotide phosphate + hydrogenphosphate <-> 3-Phospho-D-glyceroyl phosphate + proton + Nicotinamide adenine dinucleotide phosphate - reduced  (cytoplasm)
   Genes: 1128951.3.5069_12.peg

11. Phosphoglycerate Mutase, EC 5.4.2.1, 5.4.2.11, 5.4.2.12
   D-Glycerate 2-phosphate <-> 3-Phospho-D-glycerate  (cytoplasm)
   Genes: 1128951.3.1711_33.peg or 1128951.3.4027_33.peg or 1128951.3.4521_34.peg or 1128951.3.465_33.peg

12. Fructose-Bisphosphatase, EC 3.1.3.11
   D-Fructose 1,6-bisphosphate + Water -> D-Fructose 6-phosphate + hydrogenphosphate  (cytoplasm)
   Genes: 1128951.3.3119_8.peg or 1128951.3.4473_10.peg

13. Glucose-6-Phosphate Isomerase, EC 5.3.1.9
   D-Glucose 6-phosphate <-> D-Fructose 6-phosphate  (cytoplasm)
   Genes: 1128951.3.3436_27.peg

14. Phosphoglucomutase, EC 5.4.2.2, 5.4.2.5, 5.4.2.8
   D-Glucose 1-phosphate <-> D-Glucose 6-phosphate  (cytoplasm)
   Genes: KPNIH17_RS25100

15. Salicin 6 phosphate glucohydrolase, EC 3.2.1.86
   Water + Salicin 6-phosphate -> 2-(Hydroxymethyl)phenol + beta-D-glucose 6-phosphate  (cytoplasm)
   Genes: KPNIH17_RS20230 or WP_002914881.1 or KPNIH17_RS25970 or WP_002914970.1 or WP_002912837.1 or WP_002916322.1 or KPNIH17_RS25750 or WP_002901977.1 or KPNIH17_RS12510 or WP_002886908.1 or KPNIH17_RS13285 or KPNIH17_RS18070 or WP_004148093.1 or KPNIH17_RS04890 or WP_002895865.1 or KPNIH17_RS27185 or WP_002913829.1 or WP_002913829.1 or KPNIH17_RS12510 or WP_002886908.1 or KPNIH17_RS18070 or KPNIH17_RS13285 or WP_004148093.1 or KPNIH17_RS04890 or WP_002895865.1 or KPNIH17_RS27185 or WP_002901977.1 or WP_002914881.1 or KPNIH17_RS25970 or WP_002914970.1 or WP_002912837.1 or WP_002916322.1 or KPNIH17_RS25750

16. Arbutin 6-phosphate glucohydrolase, EC 3.2.1.86
   Arbutin 6-phosphate + Water -> D-Glucose 6-phosphate + Hydroquinone  (cytoplasm)
   Genes: KPNIH17_RS04890 or WP_004148093.1 or WP_002895865.1 or KPNIH17_RS13285 or KPNIH17_RS18070 or KPNIH17_RS27185 or WP_002886908.1 or KPNIH17_RS12510 or WP_002913829.1 or WP_002916322.1 or WP_002912837.1 or KPNIH17_RS25750 or WP_002914881.1 or WP_002914970.1 or KPNIH17_RS25970 or WP_002901977.1

17. Arbutin 6-phosphate glucohydrolase, EC 3.2.1.86
   Arbutin 6-phosphate + Water -> beta-D-glucose 6-phosphate + Hydroquinone  (cytoplasm)
   Genes: KPNIH17_RS20230 or WP_002901977.1 or WP_002912837.1 or WP_002916322.1 or KPNIH17_RS25750 or WP_002914881.1 or KPNIH17_RS25970 or WP_002914970.1 or WP_002913829.1 or KPNIH17_RS18070 or KPNIH17_RS13285 or WP_002895865.1 or WP_004148093.1 or KPNIH17_RS04890 or KPNIH17_RS27185 or KPNIH17_RS12510 or WP_002886908.1 or WP_002901977.1 or WP_002914970.1 or KPNIH17_RS25970 or WP_002914881.1 or KPNIH17_RS25750 or WP_002916322.1 or WP_002912837.1 or WP_002913829.1 or WP_002886908.1 or KPNIH17_RS12510 or KPNIH17_RS27185 or WP_004148093.1 or WP_002895865.1 or KPNIH17_RS04890 or KPNIH17_RS13285 or KPNIH17_RS18070

18. alcohol dehydrogenase (ethanol), EC 1.1.1.1, 1.1.1.71
   Ethanol + Nicotinamide adenine dinucleotide <-> Acetaldehyde + proton + Nicotinamide adenine dinucleotide - reduced  (cytoplasm)
   Genes: KPNIH17_RS04005 or WP_004151427.1 or WP_004151164.1 or KPNIH17_RS13530 or WP_002904422.1 or WP_002886990.1 or WP_002901714.1 or KPNIH17_RS16685 or WP_004151585.1 or KPNIH17_RS14200 or WP_002901258.1 or KPNIH17_RS12740 or KPNIH17_RS05855 or KPNIH17_RS0128580 or KPNIH17_RS16685 or WP_002886990.1 or WP_002901714.1 or WP_004151585.1 or KPNIH17_RS14200 or WP_002901258.1 or KPNIH17_RS05855 or KPNIH17_RS12740 or KPNIH17_RS0128580 or WP_004151427.1 or KPNIH17_RS04005 or WP_004151164.1 or KPNIH17_RS13530 or WP_002904422.1

19. Aldehyde Dehydrogenase (Acetaldehyde, NAD), EC 1.2.1.3, 1.2.1.5
   Acetaldehyde + Water + Nicotinamide adenine dinucleotide -> Acetate + 2 proton + Nicotinamide adenine dinucleotide - reduced  (cytoplasm)
   Genes: KPNIH17_RS09425 or WP_004151035.1 or WP_004151779.1 or WP_004151810.1 or WP_004151568.1 or WP_004152003.1 or WP_004150814.1 or KPNIH17_RS18210 or KPNIH17_RS20540 or WP_002915818.1 or WP_002901243.1

20. Acetyl Coenzyme A Synthetase, EC 6.2.1.1
   Acetate + ATP + Coenzyme A -> Acetyl-CoA + AMP + Diphosphate  (cytoplasm)
   Genes: KPNIH17_RS11150 or WP_002885145.1

21. pyruvate dehydrogenase (dihydrolipoamide) reversible, EC 2.3.1.12
   S-Acetyldihydrolipoamide + Coenzyme A <-> Acetyl-CoA + dihydrolipoamide  (cytoplasm)
   Genes: KPNIH17_RS18510 or KPNIH17_RS21300

22. pyruvate dehydrogenase (dihydrolipoamide dehydrogenase), EC 1.8.1.4
   dihydrolipoamide + Nicotinamide adenine dinucleotide -> proton + lipoamide + Nicotinamide adenine dinucleotide - reduced  (cytoplasm)
   Genes: KPNIH17_RS21295 or WP_004151782.1

23. Thiamin diphosphate carboxylase
   Acetaldehyde + Thiamine diphosphate <-> Hydroxy ethyl Thiamin diphosphate  (cytoplasm)
   Genes: KPNIH17_RS26380 or KPNIH17_RS26380

24. aldehyde dehydrogenase D glyceraldehyde NAD
   D-Glyceraldehyde + Water + Nicotinamide adenine dinucleotide -> D-glycerate + 2 proton + Nicotinamide adenine dinucleotide - reduced  (cytoplasm)
   Genes: WP_002901243.1 or KPNIH17_RS20540 or WP_002915818.1 or WP_004151035.1 or WP_004151810.1 or WP_004151779.1 or KPNIH17_RS09425 or WP_004150814.1 or WP_004152003.1 or KPNIH17_RS18210 or WP_004151568.1

25. 6-phospho-beta-glucosidase, EC 3.2.1.86
   6-Phospho-beta-D-glucosyl-(1,4)-D-glucose + Water -> D-Glucose 6-phosphate + D-glucose  (cytoplasm)
   Genes: WP_002886908.1 or KPNIH17_RS12510 or KPNIH17_RS27185 or WP_004148093.1 or KPNIH17_RS04890 or WP_002895865.1 or KPNIH17_RS13285 or KPNIH17_RS18070 or WP_002913829.1 or WP_002914970.1 or KPNIH17_RS25970 or WP_002914881.1 or KPNIH17_RS25750 or WP_002916322.1 or WP_002912837.1 or WP_002901977.1 or WP_002886908.1 or KPNIH17_RS12510 or KPNIH17_RS04890 or WP_004148093.1 or WP_002895865.1 or KPNIH17_RS18070 or KPNIH17_RS13285 or KPNIH17_RS27185 or WP_002913829.1 or WP_002914881.1 or WP_002914970.1 or KPNIH17_RS25970 or WP_002916322.1 or WP_002912837.1 or KPNIH17_RS25750 or WP_002901977.1

26. aldose 1-epimerase (glucose), reversible, EC 5.1.3.3
   beta D-glucose <-> D-glucose  (cytoplasm)
   Genes: WP_002914015.1 or KPNIH17_RS25355 or KPNIH17_RS25370

27. Hexokinase (D-Glucose:ATP), EC 2.7.1.1, 2.7.1.2
   ATP + D-glucose -> ADP + D-Glucose 6-phosphate + proton  (cytoplasm)
   Genes: WP_002913377.1 or KPNIH17_RS08480 or KPNIH17_RS26390

28. Enolase, EC 4.2.1.11
   D-Glycerate 2-phosphate <-> Water + Phosphoenolpyruvate  (cytoplasm)
   Genes: 1128951.3.1564_3.peg

29. Pyruvate Kinase, EC 2.7.1.40
   ADP + proton + Phosphoenolpyruvate -> ATP + Pyruvate  (cytoplasm)
   Genes: 1128951.3.2377_36.peg or 1128951.3.2809_36.peg

30. L-Lactate Dehydrogenase, EC 1.1.1.27
   L-lactate + Nicotinamide adenine dinucleotide <-> proton + Nicotinamide adenine dinucleotide - reduced + Pyruvate  (cytoplasm)
   Genes: WP_002904491.1 or KPNIH17_RS14220 or KPNIH17_RS05480 or KPNIH17_RS13810 or KPNIH17_RS13810 or WP_002904491.1 or KPNIH17_RS14220 or KPNIH17_RS05480

31. phosphoenolpyruvate synthase, EC 2.7.9.2
   ATP + Water + Pyruvate -> AMP + 2 proton + Phosphoenolpyruvate + hydrogenphosphate  (cytoplasm)
   Genes: WP_002909055.1 or KPNIH17_RS13725

32. fructose-1-phosphate kinase, EC 2.7.1.56
   ATP + D-Fructose 1-phosphate -> ADP + D-Fructose 1,6-bisphosphate + proton  (cytoplasm)
   Genes: (unknown gene and (WP_002912941.1 or WP_002917970.1 or KPNIH17_RS27075)) or KPNIH17_RS25360 or WP_002895144.1

33. Glucose-1-phosphatase, irreversible
   D-Glucose 1-phosphate + Water -> D-glucose + hydrogenphosphate  (cytoplasm)
   Genes: KPNIH17_RS06255

34. glucose-1-phosphate adenylyltransferase, EC 2.7.7.27
   ATP + D-Glucose 1-phosphate + proton -> ADP alpha-D-glucoside(2-) + Diphosphate  (cytoplasm)
   Genes: unknown gene and (WP_004151409.1 or KPNIH17_RS17050)

35. ATPD-glucose 6-phosphotransferase, EC 2.7.1.1
   ATP + beta D-glucose -> ADP + beta-D-glucose 6-phosphate + proton  (cytoplasm)
   Genes: WP_002913377.1 or KPNIH17_RS26390 or KPNIH17_RS08480

36. 3-Phospho-D-erythronate hydro-lyase
   3-Phospho-D-erythronate <-> Water + Phosphoenol-4-deoxy-3-tetrulosonate  (cytoplasm)
   Genes: WP_004151109.1 or KPNIH17_RS26780

37. Phosphofructokinase, EC 2.7.1.11
   ATP + D-Tagatose 6-phosphate -> ADP + proton + D-Tagatose 1,6-biphosphate  (cytoplasm)
   Genes: (unknown gene and (KPNIH17_RS27075 or WP_002912941.1 or WP_002917970.1)) or KPNIH17_RS08355 or KPNIH17_RS08510 or WP_002910406.1 or WP_002895144.1 or KPNIH17_RS25360

Subsystem: Glycolysis/gluconeogenesis